Pathway: Carbapenem biosynthesis - Citrobacter sp. FDAARGOS_156
KEGG pathway cif00332
Organism: Citrobacter sp. FDAARGOS_156 (Prokaryotes > Bacteria > Enterobacteria > Citrobacter)
Genes are placed on KEGG's reference pathway by orthology. The organism may not use every step.
Class: Metabolism > Biosynthesis of other secondary metabolites

Carbapenems are broad-spectrum beta-lactam antibiotics, which are often considered as the antibiotics of last resort. A naturally occurring carbapenem, thienamycin, was first discovered in Streptomyces cattleya. This diagram shows how a simple carbapenem, carbapenem-3-carboxylate, is synthesized from malonyl-CoA and pyrroline-5-carboxylate. For structurally complex carbapenems, such as thienamycin, olivanic acid, epi-thienamycin and carbapenems of the OA-6129 group, uncertainty remains about the mechanism and timing for the inversion of the C-5 carbapenam bridgehead, the desaturation of the C-2/C-3 bond and the attachment of the C-2 and C-6 side chains.

Reactions:
- L-Glutamate => L-Glutamyl 5-phosphate. ATP + L-Glutamate <=> ADP + L-Glutamyl 5-phosphate (R00239, EC 2.7.2.11). Catalysed by glutamate 5-kinase: AL515_06135.
- L-Glutamyl 5-phosphate => L-Glutamate 5-semialdehyde. L-Glutamate 5-semialdehyde + Orthophosphate + NADP+ <=> L-Glutamyl 5-phosphate + NADPH + H+ (R03313, EC 1.2.1.41). Catalysed by glutamate-5-semialdehyde dehydrogenase: proA (AL515_06140).
